Hyphomicrobium-nitrativorans (paromita98/RECONSTRUCTION-OF-GENOME-SCALE-METABOLIC-MODEL): L-cysteine biosynthesis III (from L-homocysteine)
Organism: Hyphomicrobium nitrativorans
6 reactions and 6 genes.

reaction | equation | compartment | EC | gene rule | PMID
rxn00742_c0: L-cystathionine cysteine-lyase (deaminating; 2-oxobutanoate-forming) | H2O + Cystathionine → NH3 + 2-Oxobutyrate + L-Cysteine | cytosol | 4.4.1.1, 4.2.1.15 | NC_022997_1_1710627_1709488 or NC_022997_1_3012659_3011397 or NC_022997_1_465481_464360 | -
rxn00566_c0: L-Cysteine hydrogen-sulfide-lyase (deaminating; pyruvate-forming) | H2O + L-Cysteine → Pyruvate + H+ + NH3 + H2S | cytosol | 4.4.1.13, 4.4.1.6, 4.4.1.8 | NC_022997_1_1710627_1709488 or NC_022997_1_2650737_2651879 or NC_022997_1_3012659_3011397 or NC_022997_1_465481_464360 | -
rxn01735_c0: L-Cystine L-Cysteine-lyase (deaminating) | H2O + L-Cystine ⇌ Pyruvate + NH3 + Thiocysteine | cytosol | 4.4.1.13, 4.4.1.6, 4.4.1.8 | NC_022997_1_1710627_1709488 or NC_022997_1_2650737_2651879 or NC_022997_1_3012659_3011397 or NC_022997_1_465481_464360 | -
rxn03263_c0: Selenomethionine methanethiol-lyase (deaminating) | H2O + Selenomethionine ⇌ NH3 + 2-Oxobutyrate + Methaneselenol | cytosol | 4.4.1.1, 4.2.1.15 | NC_022997_1_1710627_1709488 or NC_022997_1_3012653_3011394 or NC_022997_1_465466_464360 | -
rxn03374_c0: Selenocystathionine Lysteine-lyase (deaminating) | H2O + Selenocystathionine ⇌ NH3 + 2-Oxobutyrate + Selenocysteine | cytosol | 4.4.1.1, 4.2.1.15 | NC_022997_1_1710627_1709488 or NC_022997_1_3012659_3011397 or NC_022997_1_465481_464360 | -
rxn14167_c0: 2-Aminobut-2-enoate aminohydrolase (spontaneous) | H2O + 2-Aminobut-2-enoate → NH3 + 2-Oxobutyrate | cytosol | 4.4.1.1, 4.2.1.15 | NC_022997_1_1710627_1709488 or NC_022997_1_3012653_3011394 or NC_022997_1_465466_464360 | -